inositol phosphate metabolism in an organism or community that the file does not name
Subsystem of new_model_v2 (LewisLabUCSD/celegans_reconciliation), a genome-scale metabolic model of an organism or community that the file does not name. It holds 71 reactions and 27 genes.

1. 1-phosphatidylinositol 3-kinase (1_PHOSPHATIDYLINOSITOL_3_KINASE_RXN_n), EC 2.7.1.137
   ATP + Phosphatidylinositol => ADP + 1-phosphatidyl-1D-myo-inositol 3-phosphate  (nucleus)
   Genes: F39B1.1
   Note: proteins: F39B1.1

2. 1-phosphatidylinositol-3-phosphate 5-kinase (2_7_1_150_RXN_n), EC 2.7.1.150
   ATP + 1-phosphatidyl-1D-myo-inositol 3-phosphate => ADP + 1-phosphatidyl-1D-myo-inositol 3,5-bisphosphate  (nucleus)
   Genes: VF11C1L.1
   Note: proteins: VF11C1L.1

3. 1-phosphatidylinositol 4-kinase (1_PHOSPHATIDYLINOSITOL_KINASE_RXN_n), EC 2.7.1.67
   ATP + Phosphatidylinositol => ADP + 1-phosphatidyl-1D-myo-inositol 4-phosphate  (nucleus)
   Genes: (F35H12.4) or (Y75B8A.24)
   Note: proteins: F35H12.4, Y75B8A.24

4. 1-phosphatidylinositol-4-phosphate kinase (2_7_1_68_RXN_n), EC 2.7.1.68
   ATP + 1-phosphatidyl-1D-myo-inositol 4-phosphate => ADP + 1- phosphatidyl-1D-myo-inositol 4,5-bisphosphate  (nucleus)
   Genes: F55A12.3
   Evidence: PMID 17475243
   Note: proteins: F55A12.3

5. Phosphatidylinositol-bisphosphatase (PHOSPHATIDYLINOSITOL_BISPHOSPHATASE_RXN_n), EC 3.1.3.36
   H2O + 1- phosphatidyl-1D-myo-inositol 4,5-bisphosphate => Phosphate + 2 H+ + 1-phosphatidyl-1D-myo-inositol 4-phosphate  (nucleus)
   Genes: JC8.10
   Note: proteins: JC8.10

6. phosphatidylinositol-4-phosphate 3-kinase (2_7_1_154_RXN_n), EC 2.7.1.154
   ATP + 1-phosphatidyl-1D-myo-inositol 4-phosphate => ADP + 1-phosphatidyl-1D-myo-inositol 3,4-bisphosphate  (nucleus)
   Genes: F39B1.1
   Note: proteins: F39B1.1

7. 1D-myo-inositol-trisphosphate 3-kinase (MI145PK_n), EC 2.7.1.127
   ATP + 1D-myo-Inositol 1,4,5-trisphosphate => 2 H+ + ADP + 1D-myo-Inositol 1,3,4,5-tetrakisphosphate  (nucleus)
   Genes: (ZK795.1) or (Y22D7AR.6) or (F30A10.3)
   Note: proteins: ZK795.1, Y22D7AR.6, F30A10.3

8. myo-inositol-1-phosphate synthase (MYO_INOSITOL_1_PHOSPHATE_SYNTHASE_RXN_c), EC 5.5.1.4
   beta-D-glucose 6-phosphate => 1D-myo-Inositol 3-phosphate  (cytosol)
   Genes: VF13D12L.1
   Note: proteins: VF13D12L.1

9. Myo-inositol-1(or 4)-monophosphatase (MI3PP_c), EC 3.1.3.25
   H2O + 1D-myo-Inositol 3-phosphate => Phosphate + myo-Inositol  (cytosol)
   Genes: F13G3.5
   Note: proteins: MONOMER909-4399

10. CDP-diacylglycerol—inositol 3-phosphatidyltransferase (2_7_8_11_RXN_c), EC 2.7.8.11
   myo-Inositol + CDP-diacylglycerol => CMP + Phosphatidylinositol  (cytosol)
   Genes: Y46G5A.5
   Note: proteins: Y46G5A.5

11. 1-phosphatidylinositol 3-kinase (1_PHOSPHATIDYLINOSITOL_3_KINASE_RXN_c), EC 2.7.1.137
   ATP + Phosphatidylinositol => ADP + 1-phosphatidyl-1D-myo-inositol 3-phosphate  (cytosol)
   Genes: (Y110A7A.10 and B0334.8) or (B0025.1) or (F39B1.1)
   Evidence: PMID 11927551
   Note: proteins: MONOMER909-1, B0334.8, B0025.1, F39B1.1

12. Phosphatidylinositol-3-phosphatase (RXN3O_364_c), EC 3.1.3.64
   H2O + 1-phosphatidyl-1D-myo-inositol 3-phosphate => Phosphate + GA51  (cytosol)
   Genes: (F53A2.8) or (Y39H10A.3)
   Evidence: PMID 17917119, 11560892, 12788949, 14565969
   Note: proteins: F53A2.8, MONOMER909-1637

13. RXN3O_257_c
   Phosphate + GA51 => H2O + 1-phosphatidyl-1D-myo-inositol 4-phosphate  (cytosol)

14. 1-phosphatidylinositol-4-phosphate kinase (2_7_1_68_RXN_c), EC 2.7.1.68
   ATP + 1-phosphatidyl-1D-myo-inositol 4-phosphate => ADP + 1- phosphatidyl-1D-myo-inositol 4,5-bisphosphate  (cytosol)
   Genes: F55A12.3
   Evidence: PMID 17475243
   Note: proteins: F55A12.3

15. Phosphatidylinositol-bisphosphatase (PHOSPHATIDYLINOSITOL_BISPHOSPHATASE_RXN_c), EC 3.1.3.36
   H2O + 1- phosphatidyl-1D-myo-inositol 4,5-bisphosphate => 2 H+ + Phosphate + 1-phosphatidyl-1D-myo-inositol 4-phosphate  (cytosol)
   Genes: JC8.10
   Note: proteins: JC8.10

16. phosphatidylinositol-4-phosphate 3-kinase (2_7_1_154_RXN_c), EC 2.7.1.154
   ATP + 1-phosphatidyl-1D-myo-inositol 4-phosphate => ADP + 1-phosphatidyl-1D-myo-inositol 3,4-bisphosphate  (cytosol)
   Genes: F39B1.1
   Note: proteins: F39B1.1

17. phosphatidylinositol-4,5-bisphosphate 4-phosphatase (RXN_9779_c), EC 3.1.3.78
   H2O + 1- phosphatidyl-1D-myo-inositol 4,5-bisphosphate => 2 H+ + Phosphate + 1-phosphatidyl-1D-myo-inositol 5-phosphate  (cytosol)

18. 1-phosphatidylinositol-5-phosphate 4-kinase (2_7_1_149_RXN_c), EC 2.7.1.149
   ATP + 1-phosphatidyl-1D-myo-inositol 5-phosphate => ADP + 1- phosphatidyl-1D-myo-inositol 4,5-bisphosphate  (cytosol)
   Genes: Y48G9A.8
   Note: proteins: Y48G9A.8

19. Phosphatidylinositol-4,5-bisphosphate 3-kinase (2_7_1_153_RXN_c), EC 2.7.1.153
   ATP + 1- phosphatidyl-1D-myo-inositol 4,5-bisphosphate => ADP + 1-phosphatidyl-1D-myo-inositol 3,4,5-trisphosphate  (cytosol)
   Genes: B0334.8 and Y110A7A.10
   Note: proteins: B0334.8, Y110A7A.10

20. 1-phosphatidylinositol-3-phosphate 5-kinase (2_7_1_150_RXN_c), EC 2.7.1.150
   ATP + 1-phosphatidyl-1D-myo-inositol 3-phosphate => ADP + 1-phosphatidyl-1D-myo-inositol 3,5-bisphosphate  (cytosol)
   Genes: VF11C1L.1
   Note: proteins: VF11C1L.1

21. RXN3O_248_c
   H2O + 1-phosphatidyl-1D-myo-inositol 3,5-bisphosphate => Phosphate + 1-phosphatidyl-1D-myo-inositol 3-phosphate  (cytosol)

22. RXN_10938_c, EC 3.1.3.-
   H2O + 1-phosphatidyl-1D-myo-inositol 3,5-bisphosphate => 2 H+ + Phosphate + 1-phosphatidyl-1D-myo-inositol 3-phosphate  (cytosol)

23. RXN_10958_c, EC 3.1.3.-
   H2O + 1-phosphatidyl-1D-myo-inositol 3,5-bisphosphate => 2 H+ + Phosphate + 1-phosphatidyl-1D-myo-inositol 5-phosphate  (cytosol)

24. 1-phosphatidylinositol 4-kinase (1_PHOSPHATIDYLINOSITOL_KINASE_RXN_c), EC 2.7.1.67
   ATP + Phosphatidylinositol => ADP + 1-phosphatidyl-1D-myo-inositol 4-phosphate  (cytosol)
   Genes: (F35H12.4) or (Y75B8A.24)
   Note: proteins: F35H12.4, Y75B8A.24

25. Myo-inositol oxygenase (MYO_INOSITOL_OXYGENASE_RXN_c), EC 1.13.99.1
   O2 + myo-Inositol => H+ + H2O + D-Glucuronate  (cytosol)
   Genes: C54E4.5
   Note: proteins: C54E4.5

26. Myo-inositol oxygenase (MYO_INOSITOL_OXYGENASE_RXN_n), EC 1.13.99.1
   myo-Inositol + O2 => H2O + H+ + D-Glucuronate  (nucleus)
   Genes: C54E4.5
   Note: proteins: C54E4.5

27. 1-phosphatidylinositol-5-phosphate 4-kinase (2_7_1_149_RXN_m), EC 2.7.1.149
   ATP + 1-phosphatidyl-1D-myo-inositol 5-phosphate => ADP + 1- phosphatidyl-1D-myo-inositol 4,5-bisphosphate  (mitochondrion)
   Genes: Y48G9A.8
   Note: proteins: Y48G9A.8

28. 1-phosphatidylinositol-5-phosphate 4-kinase (2_7_1_149_RXN_n), EC 2.7.1.149
   ATP + 1-phosphatidyl-1D-myo-inositol 5-phosphate => ADP + 1- phosphatidyl-1D-myo-inositol 4,5-bisphosphate  (nucleus)
   Genes: Y48G9A.8
   Note: proteins: Y48G9A.8

29. Inositol-polyphosphate multikinase (MI145P6K_n), EC 2.7.1.151
   ATP + 1D-myo-Inositol 1,4,5-trisphosphate => 2 H+ + ADP + D-myo-inositol (1,4,5,6)-tetrakisphosphate  (nucleus)
   Genes: ZK795.1
   Note: proteins: ZK795.1

30. Inositol-polyphosphate multikinase (MI1456PK_n), EC 2.7.1.151
   ATP + D-myo-inositol (1,4,5,6)-tetrakisphosphate => 2 H+ + ADP + 1D-myo-Inositol 1,3,4,5,6-pentakisphosphate  (nucleus)
   Genes: ZK795.1
   Note: proteins: ZK795.1

31. RXN_4941_n, EC 2.7.4.21
   ATP + 1D-myo-Inositol 1,3,4,5,6-pentakisphosphate => H+ + ADP + diphospho-1D-myo-inositol tetrakisphosphate  (nucleus)
   Genes: F46F11.1
   Note: proteins: MONOMER909-4510

32. Inositol-1,3,4,5,6-pentakisphosphate 2-kinase (MI13456PK_n), EC 2.7.1.158
   ATP + 1D-myo-Inositol 1,3,4,5,6-pentakisphosphate => 2 H+ + ADP + phytate  (nucleus)
   Genes: Y17G7B.13
   Note: proteins: Y17G7B.13

33. RXN_10972_n, EC 2.7.4.21
   ATP + phytate => ADP + 1-diphospho-1D-myo-inositol (2,3,4,5,6)pentakisphosphate  (nucleus)
   Genes: F46F11.1
   Note: proteins: MONOMER909-4510

34. RXN_10974_n, EC 2.7.4.24
   ATP + 1-diphospho-1D-myo-inositol (2,3,4,5,6)pentakisphosphate => ADP + 1,5-bisdiphosphoinositol-1D-myo-inositol (2,3,4,6)tetrakisphosphate  (nucleus)
   Genes: F46F11.1
   Note: proteins: MONOMER909-4510

35. Inositol-hexakisphosphate kinase (2_7_1_152_RXN_n), EC 2.7.4.21
   ATP + phytate => H+ + ADP + 5-diphospho-1D-myo-inositol (1,2,3,4,6)pentakisphosphate  (nucleus)
   Genes: F46F11.1
   Note: proteins: MONOMER909-4510

36. diphosphoinositol-pentakisphosphate kinase (2_7_4_24_RXN_n), EC 2.7.4.24
   ATP + 5-diphospho-1D-myo-inositol (1,2,3,4,6)pentakisphosphate => ADP + 1,5-bisdiphosphoinositol-1D-myo-inositol (2,3,4,6)tetrakisphosphate  (nucleus)
   Genes: F46F11.1
   Note: proteins: MONOMER909-4510

37. RXN_10979_n, EC 2.7.4.24
   ATP + 5-diphospho-1D-myo-inositol (1,2,3,4,6)pentakisphosphate => ADP + 3,5-bisdiphosphoinositol-1D-myo-inositol (2,3,4,6)tetrakisphosphate  (nucleus)
   Genes: F46F11.1
   Note: proteins: MONOMER909-4510

38. RXN3O_143_n, EC 2.7.4.24
   ATP + 5-diphospho-1D-myo-inositol (1,2,3,4,6)pentakisphosphate => ADP + [PP]2-IP4  (nucleus)
   Genes: F46F11.1
   Note: proteins: MONOMER909-4510

39. RXN3O_786_n, EC 3.6.-.-
   H2O + [PP]2-IP4 => Phosphate + diphosphoinositol pentakisphosphate  (nucleus)
   Genes: Y92H12BL.5
   Note: proteins: Y92H12BL.5

40. RXN3O_785_n, EC 3.6.1.52
   H2O + diphosphoinositol pentakisphosphate => Phosphate + phytate  (nucleus)
   Genes: Y92H12BL.5
   Note: proteins: Y92H12BL.5

41. RXN_10971_n, EC 2.7.4.21
   ATP + phytate => ADP + 3-diphospho-1D-myo-inositol (1,2,4,5,6)pentakisphosphate  (nucleus)
   Genes: F46F11.1
   Note: proteins: MONOMER909-4510

42. RXN_10973_n, EC 2.7.4.24
   ATP + 3-diphospho-1D-myo-inositol (1,2,4,5,6)pentakisphosphate => ADP + 3,5-bisdiphosphoinositol-1D-myo-inositol (2,3,4,6)tetrakisphosphate  (nucleus)
   Genes: F46F11.1
   Note: proteins: MONOMER909-4510

43. RXN3O_258_n, EC 2.7.4.-
   ATP + phytate => ADP + 4- or 6-diphosphoinositol pentakisphosphate  (nucleus)
   Genes: F46F11.1
   Note: proteins: MONOMER909-4510

44. RXN3O_347_n, EC 2.7.4.-
   ATP + 4- or 6-diphosphoinositol pentakisphosphate => ADP + [PP]2-IP4  (nucleus)
   Genes: F46F11.1
   Note: proteins: MONOMER909-4510

45. MI1345PK_n, EC 2.7.1.-
   2 H+ + ADP + 1D-myo-Inositol 1,3,4,5,6-pentakisphosphate => ATP + 1D-myo-Inositol 1,3,4,5-tetrakisphosphate  (nucleus)
   Genes: ZK795.1
   Note: proteins: ZK795.1

46. RXN_10972_c, EC 2.7.4.21
   ATP + phytate => ADP + 1-diphospho-1D-myo-inositol (2,3,4,5,6)pentakisphosphate  (cytosol)
   Genes: F46F11.1
   Note: proteins: MONOMER909-4510

47. RXN_10974_c, EC 2.7.4.24
   ATP + 1-diphospho-1D-myo-inositol (2,3,4,5,6)pentakisphosphate => ADP + 1,5-bisdiphosphoinositol-1D-myo-inositol (2,3,4,6)tetrakisphosphate  (cytosol)
   Genes: F46F11.1
   Note: proteins: MONOMER909-4510

48. D-myo-Inositol 1,3,4,5-tetrakisphosphate 5-phosphohydrolase (MI1345PP_c), EC 3.1.3.56
   H2O + 1D-myo-Inositol 1,3,4,5-tetrakisphosphate <=> Phosphate + 1D-myo-Inositol 1,3,4-trisphosphate  (cytosol)
   Genes: (C16C2.3) or (C09B8.1) or C01B10.3
   Note: proteins: MONOMER909-4217, C09B8.1

49. inositol-1,3,4-trisphosphate 5/6-kinase (MI134PK_c), EC 2.7.1.159
   ATP + 1D-myo-Inositol 1,3,4-trisphosphate => ADP + H+ + D-myo-inositol (1,3,4,6)-tetrakisphosphate  (cytosol)

50. inositol-tetrakisphosphate 5-kinase (MI1346PK_c), EC 2.7.1.140
   ATP + D-myo-inositol (1,3,4,6)-tetrakisphosphate => ADP + H+ + 1D-myo-Inositol 1,3,4,5,6-pentakisphosphate  (cytosol)

51. RXN_4941_c, EC 2.7.4.21
   ATP + 1D-myo-Inositol 1,3,4,5,6-pentakisphosphate => ADP + H+ + diphospho-1D-myo-inositol tetrakisphosphate  (cytosol)
   Genes: F46F11.1
   Note: proteins: MONOMER909-4510

52. Inositol-1,3,4,5,6-pentakisphosphate 2-kinase (MI13456PK_c), EC 2.7.1.158
   ATP + 1D-myo-Inositol 1,3,4,5,6-pentakisphosphate => ADP + 2 H+ + phytate  (cytosol)
   Genes: Y17G7B.13
   Note: proteins: Y17G7B.13

53. Inositol-hexakisphosphate kinase (2_7_1_152_RXN_c), EC 2.7.4.21
   ATP + phytate => ADP + H+ + 5-diphospho-1D-myo-inositol (1,2,3,4,6)pentakisphosphate  (cytosol)
   Genes: F46F11.1
   Note: proteins: MONOMER909-4510

54. diphosphoinositol-pentakisphosphate kinase (2_7_4_24_RXN_c), EC 2.7.4.24
   ATP + 5-diphospho-1D-myo-inositol (1,2,3,4,6)pentakisphosphate => ADP + 1,5-bisdiphosphoinositol-1D-myo-inositol (2,3,4,6)tetrakisphosphate  (cytosol)
   Genes: F46F11.1
   Note: proteins: MONOMER909-4510

55. RXN_10979_c, EC 2.7.4.24
   ATP + 5-diphospho-1D-myo-inositol (1,2,3,4,6)pentakisphosphate => ADP + 3,5-bisdiphosphoinositol-1D-myo-inositol (2,3,4,6)tetrakisphosphate  (cytosol)
   Genes: F46F11.1
   Note: proteins: MONOMER909-4510

56. RXN3O_143_c, EC 2.7.4.24
   ATP + 5-diphospho-1D-myo-inositol (1,2,3,4,6)pentakisphosphate => ADP + [PP]2-IP4  (cytosol)
   Genes: F46F11.1
   Note: proteins: MONOMER909-4510

57. RXN3O_786_c, EC 3.6.-.-
   H2O + [PP]2-IP4 => Phosphate + diphosphoinositol pentakisphosphate  (cytosol)
   Genes: Y92H12BL.5
   Note: proteins: Y92H12BL.5

58. RXN3O_785_c, EC 3.6.1.52
   H2O + diphosphoinositol pentakisphosphate => Phosphate + phytate  (cytosol)
   Genes: Y92H12BL.5
   Note: proteins: Y92H12BL.5

59. RXN_10971_c, EC 2.7.4.21
   ATP + phytate => ADP + 3-diphospho-1D-myo-inositol (1,2,4,5,6)pentakisphosphate  (cytosol)
   Genes: F46F11.1
   Note: proteins: MONOMER909-4510

60. RXN_10973_c, EC 2.7.4.24
   ATP + 3-diphospho-1D-myo-inositol (1,2,4,5,6)pentakisphosphate => ADP + 3,5-bisdiphosphoinositol-1D-myo-inositol (2,3,4,6)tetrakisphosphate  (cytosol)
   Genes: F46F11.1
   Note: proteins: MONOMER909-4510

61. RXN3O_258_c, EC 2.7.4.-
   ATP + phytate => ADP + 4- or 6-diphosphoinositol pentakisphosphate  (cytosol)
   Genes: F46F11.1
   Note: proteins: MONOMER909-4510

62. RXN3O_347_c, EC 2.7.4.-
   ATP + 4- or 6-diphosphoinositol pentakisphosphate => ADP + [PP]2-IP4  (cytosol)
   Genes: F46F11.1
   Note: proteins: MONOMER909-4510

63. MI1345PK_c, EC 2.7.1.-
   ADP + 2 H+ + 1D-myo-Inositol 1,3,4,5,6-pentakisphosphate => ATP + 1D-myo-Inositol 1,3,4,5-tetrakisphosphate  (cytosol)
   Genes: ZK795.1
   Note: proteins: ZK795.1

64. Inositol-1,3,4,5-tetrakisphosphate 3-phosphatase (3_1_3_62_RXN_c), EC 3.1.3.62
   H2O + 1D-myo-Inositol 1,3,4,5-tetrakisphosphate => H+ + Phosphate + 1D-myo-Inositol 1,4,5-trisphosphate  (cytosol)

65. 1D-myo-inositol-trisphosphate 3-kinase (MI145PK_c), EC 2.7.1.127
   ATP + 1D-myo-Inositol 1,4,5-trisphosphate => ADP + 2 H+ + 1D-myo-Inositol 1,3,4,5-tetrakisphosphate  (cytosol)
   Genes: (T20F7.3) or (ZK795.1) or (Y22D7AR.6) or (F30A10.3) or C46H11.4
   Note: proteins: T20F7.3, ZK795.1, Y22D7AR.6, F30A10.3

66. Inositol-polyphosphate multikinase (MI145P6K_c), EC 2.7.1.151
   ATP + 1D-myo-Inositol 1,4,5-trisphosphate => ADP + 2 H+ + D-myo-inositol (1,4,5,6)-tetrakisphosphate  (cytosol)
   Genes: ZK795.1
   Note: proteins: ZK795.1

67. Inositol-polyphosphate multikinase (MI1456PK_c), EC 2.7.1.151
   ATP + D-myo-inositol (1,4,5,6)-tetrakisphosphate => ADP + 2 H+ + 1D-myo-Inositol 1,3,4,5,6-pentakisphosphate  (cytosol)
   Genes: ZK795.1
   Note: proteins: ZK795.1

68. RXN_10945_c, EC 3.1.3.-
   H2O + 1D-myo-Inositol 1,3,4,5,6-pentakisphosphate => Phosphate + D-myo-inositol (1,4,5,6)-tetrakisphosphate  (cytosol)

69. Inositol-1,4,5-trisphosphate 5-phosphatase (MI145PP_c), EC 3.1.3.56
   H2O + 1D-myo-Inositol 1,4,5-trisphosphate <=> Phosphate + 1D-myo-Inositol 1,4-bisphosphate  (cytosol)
   Genes: (C16C2.3) or (C09B8.1) or C01B10.3
   Note: proteins: MONOMER909-4217, C09B8.1

70. inositol-1,4-bisphosphate 1-phosphatase (MI14PP_c), EC 3.1.3.57
   H2O + 1D-myo-Inositol 1,4-bisphosphate => Phosphate + 1D-myo-Inositol 4-phosphate  (cytosol)

71. 1D-myo-Inositol 4-phosphate phosphohydrolase (MI4PP_c), EC 3.1.3.25
   H2O + 1D-myo-Inositol 4-phosphate => Phosphate + myo-Inositol  (cytosol)
   Genes: F13G3.5
   Note: proteins: MONOMER909-4399